Taurine and hypotaurine metabolism in Staphylococcus aureus subsp. aureus JH1
Subsystem of 359787.11 (emmamglass/PATHGENN), a genome-scale metabolic model of Staphylococcus aureus subsp. aureus JH1. It holds 3 reactions and 4 genes.
The model file names no subsystems; reactions are grouped by the subsystem or pathway that their identifiers have in BiGG, VMH, KEGG or MetaCyc, so a group may be only a fragment of its pathway.
The model names genes by KEGG entries, such as orh:Ornrh_2294. These are probably homologs, not this organism's own genes.

reaction | equation | compartment | EC | gene rule | PMID
rxn34298_c: Acetyl-Coa:Phosphate Acetyltransferase | Phosphate + Acetyl-CoA <=> Acetylphosphate + CoA | cytosol | 2.3.1.8 | orh:Ornrh_2294 or sau:SA0545 | -
rxn34299_c: Acetate Kinase (Ec:2.7.2.1) | ATP + Acetate <=> ADP + Acetylphosphate | cytosol | 2.7.2.1, 2.7.2.15 | sah:SaurJH1_1802 | -
rxn06025_c: (5-L-Glutamyl)-Peptide:Taurine 5-Glutamyltransferase | Taurine + (5-L-Glutamyl)-peptide <=> 5-Glutamyl-taurine + Peptide | cytosol | 2.3.2.2 | sau:SA0202 | -

Genes: orh:Ornrh_2294, sau:SA0545, sah:SaurJH1_1802, sau:SA0202